A KEGG organism pathway
Organism: Burkholderia sp. HB1 (Prokaryotes > Bacteria > Betaproteobacteria > Burkholderia)
Derived from the reference map by orthology, which does not show that the pathway is active here.

Genes:
  AC233_04485: heat shock protein 90 [K04079]
  AC233_23110: heat-shock protein [K13993]
  AC233_23115: heat shock Hsp20 [K13993]
  AC233_27335: heat shock Hsp20 [K13993]
  AC233_27345: heat-shock protein Hsp20 [K13993]
  AC233_31490: heat-shock protein Hsp20 [K13993]

Name of this pathway: Protein processing in endoplasmic reticulum - Burkholderia sp. HB1
KEGG pathway buq04141
Class: Genetic Information Processing > Folding, sorting and degradation

The endoplasmic reticulum (ER) is a subcellular organelle where proteins are folded with the help of lumenal chaperones. Newly synthesized peptides enter the ER via the sec61 pore and are glycosylated. Correctly folded proteins are packaged into transport vesicles that shuttle them to the Golgi complex. Misfolded proteins are retained within the ER lumen in complex with molecular chaperones. Proteins that are terminally misfolded bind to BiP and are directed toward degradation through the proteasome in a process called ER-associated degradation (ERAD). Accumulation of misfolded proteins in the ER causes ER stress and activates a signaling pathway called the unfolded protein response (UPR). In certain severe situations, however, the protective mechanisms activated by the UPR are not sufficient to restore normal ER function and cells die by apoptosis.
